Pyruvate metabolism in Campylobacter jejuni jejuni ICDCCJ07004
Subsystem of AGORA 1.03 Campylobacter jejuni jejuni ICDCCJ07004, a genome-scale metabolic model of Campylobacter jejuni jejuni ICDCCJ07004. It holds 11 reactions and 9 genes.

1. Acetyl-CoA:carbon-dioxide ligase (ADP-forming)
   Acetyl-CoA + Carboxybiotin-carboxyl-carrier protein => Holocarboxylase (biotin covalent bound to Lys residue of apoC) + Malonyl-CoA  (cytosol)
   Genes: 6666666.58937.peg.183 and 6666666.58937.peg.503

2. acetate kinase, EC 2.7.2.1, 2.7.2.15
   acetate + ATP <=> Acetyl phosphate + ADP  (cytosol)
   Genes: 6666666.58937.peg.739

3. phosphotransacetylase, EC 2.3.1.8
   Acetyl-CoA + phosphate <=> Acetyl phosphate + CoA  (cytosol)
   Genes: 6666666.58937.peg.738

4. alcohol dehydrogenase (glycerol), EC 1.1.1.21, 1.1.1.72
   D-Glyceraldehyde + H+ + NADH <=> Glycerol + NAD+  (cytosol)
   Genes: 6666666.58937.peg.1723

5. Hydroxyacylglutathione Hydrolase, EC 3.1.2.6
   H2O + (R)-S-lactoylglutathionate(1-) => Reduced glutathione + H+ + (R)-lactate  (cytosol)
   Genes: 6666666.58937.peg.932

6. D-Lactate Dehydrogenase, EC 1.1.1.28
   (R)-lactate + NAD+ <=> H+ + NADH + pyruvate  (cytosol)

7. L-Lactate dehydrogenase, reversible
   2 Ferricytochrome c + (S)-lactate <=> 2 Ferrocytochrome C + 2 H+ + pyruvate  (cytosol)
   Genes: 6666666.58937.peg.1322

8. Pyruvate-flavodoxin oxidoreductase (EC 1.2.7.-)
   Acetyl-CoA + CO2 + Reduced ferredoxin <=> CoA + Oxidized ferredoxin + H+ + pyruvate  (cytosol)
   Genes: 6666666.58937.peg.1647

9. L-Lactate dehydrogenase (ubiquinone), EC 1.1.2.3
   (S)-lactate + Ubiquinone-8 => pyruvate + Ubiquinol-8  (cytosol)
   Genes: 6666666.58937.peg.1322

10. L-Lactate dehydrogenase (menaquinone), EC 1.1.2.3
   (S)-lactate + Menaquinone 8 => Menaquinol 8 + pyruvate  (cytosol)
   Genes: 6666666.58937.peg.1322

11. Malic Enzyme (NADP), EC 1.1.1.40
   (S)-malate(2-) + NADP+ => CO2 + NADPH + pyruvate  (cytosol)
   Genes: 6666666.58937.peg.1449